GCF_041226065.1 (pascalaldo/bigg_models_data): Alanine and Aspartate Metabolism
Organism: an organism or community that the file does not name
9 reactions and 15 genes.
The model file names no subsystems; reactions are grouped by the subsystem or pathway that their identifiers have in BiGG, VMH, KEGG or MetaCyc, so a group may be only a fragment of its pathway.

1. Alanine racemase (ALAR), EC 5.1.1.1
   L-Alanine ⇌ D-Alanine  (cytosol)
   Genes: CLOINNGCF_041226065_01690 or CLOINNGCF_041226065_05630 or CLOINNGCF_041226065_13010

2. L-alanine transaminase (ALATA_L), EC 2.6.1.2
   2-Oxoglutarate + L-Alanine ⇌ L-Glutamate + Pyruvate  (cytosol)
   Genes: CLOINNGCF_041226065_03700 or CLOINNGCF_041226065_19165

3. Aspartate transaminase (ASPTA), EC 2.6.1.1
   2-Oxoglutarate + L-Aspartate ⇌ L-Glutamate + Oxaloacetate  (cytosol)
   Genes: CLOINNGCF_041226065_01540 or CLOINNGCF_041226065_05400

4. E L-alanine-alpha-keto acid aminotransferase (ASPTA6), EC 2.6.1.12
   L-Alanine + Oxaloacetate ⇌ L-Aspartate + Pyruvate  (cytosol)
   Genes: CLOINNGCF_041226065_07525

5. Asparagine synthase (glutamine-hydrolysing) (ASNS1), EC 6.3.5.4
   L-Aspartate + ATP + L-Glutamine + H2O → AMP + L-Asparagine + L-Glutamate + H+ + Diphosphate  (cytosol)
   Genes: CLOINNGCF_041226065_02690 or CLOINNGCF_041226065_05015 or CLOINNGCF_041226065_16055

6. L-asparaginase (ASNN), EC 3.5.1.1, 3.5.1.38, 3.5.5.4
   L-Asparagine + H2O → L-Aspartate + Ammonium  (cytosol)
   Genes: CLOINNGCF_041226065_02690 or CLOINNGCF_041226065_07245

7. Asparagine synthetase (ASNS2), EC 6.3.1.1, 6.3.5.4
   L-Aspartate + ATP + Ammonium → AMP + L-Asparagine + H+ + Diphosphate  (cytosol)
   Genes: CLOINNGCF_041226065_12730

8. Aspartate racemase (ASPR), EC 5.1.1.13
   D-Aspartate ⇌ L-Aspartate  (cytosol)
   Genes: CLOINNGCF_041226065_06420

9. L-aspartase (ASPT), EC 4.3.1.1
   L-Aspartate → Fumarate + Ammonium  (cytosol)
   Genes: CLOINNGCF_041226065_05070